One subsystem of AGORA2 Salmonella enterica subsp enterica serovar Thompson str 2010K 1863, a genome-scale metabolic model of Salmonella enterica subsp enterica serovar Thompson str 2010K 1863, version 2.01: 12 reactions and 12 genes.

- 3-Amino-2-oxopropyl phosphate + 1-deoxy-D-xylulose 5-phosphate => 2 Water + proton + Pyridoxine 5-phosphate + hydrogenphosphate in the cytosol. pyridoxine 5-phosphate synthase (EC 2.6.99.2), encoded by 1235460.3.2836.peg.
- O2 + Pyridoxine 5-phosphate => Hydrogen peroxide + Pyridoxal 5-phosphate in the cytosol. Pyridoxine 5-Phosphate Oxidase (EC 1.4.3.5), encoded by 1235460.3.3423.peg.
- Nicotinamide adenine dinucleotide + Pyridoxine 5-phosphate => proton + Nicotinamide adenine dinucleotide - reduced + Pyridoxal 5-phosphate in the cytosol. pyridoxine 5-phosphate oxidase (anaerboic (EC 1.4.3.5), no gene assigned.
- 4-Phospho-D-erythronate + Nicotinamide adenine dinucleotide <=> proton + Nicotinamide adenine dinucleotide - reduced + 2-Oxo-3-hydroxy-4-phosphobutanoate in the cytosol. Erythronate 4-phosphate (4per) dehydrogenase (EC 1.1.1.290), encoded by 1235460.3.3546_3.peg.
- L-glutamate + 2-Oxo-3-hydroxy-4-phosphobutanoate <=> 2-Oxoglutarate + O-Phospho-4-hydroxy-L-threonine in the cytosol. O-Phospho-4-hydroxy-L-threonine:2-oxoglutarate aminotransferase (EC 2.6.1.52), encoded by 1235460.3.1598.peg.
- Water + O-Phospho-4-hydroxy-L-threonine => 4-Hydroxy-L-threonine + hydrogenphosphate in the cytosol. 4-Hydroxy-L-threonine synthase (EC 4.2.3.1), encoded by C764_RS0119525.
- Nicotinamide adenine dinucleotide + O-Phospho-4-hydroxy-L-threonine <=> 2-Amino-3-oxo-4-phosphonooxybutyrate + proton + Nicotinamide adenine dinucleotide - reduced in the cytosol. NAD-dependent threonine 4-phosphate dehydrogenase (EC 1.1.1.262), encoded by 1235460.3.1768_7.peg or 1235460.3.4442_6.peg.
- Glyceraldehyde 3-phosphate + L-glutamine + D-ribulose 5-phosphate(2-) => L-glutamate + 3 Water + proton + hydrogenphosphate + Pyridoxal 5-phosphate in the cytosol. Pyridoxine biosynthesis glutamine amidotransferase (EC 2.4.2.-), no gene assigned.
- ATP + Pyridoxamine => ADP + proton + Pyridoxamine 5-phosphate in the cytosol. Pyridoxamine Kinase (EC 2.7.1.35), encoded by C764_RS0105425 or C764_RS0117130.
- Water + O2 + Pyridoxamine 5-phosphate => Hydrogen peroxide + Ammonium + Pyridoxal 5-phosphate in the cytosol. Pyridoxamine 5-Phosphate Oxidase (EC 1.4.3.5), encoded by C764_RS0117140.
- ATP + Pyridoxal => ADP + proton + Pyridoxal 5-phosphate in the cytosol. Pyridoxal Kinase (EC 2.7.1.35), encoded by 1235460.3.1108_11.peg or 1235460.3.3421_11.peg.
- ATP + Pyridoxine => ADP + proton + Pyridoxine 5-phosphate in the cytosol. Pyridoxine Kinase (EC 2.7.1.35), encoded by C764_RS0105425 or C764_RS0117130.

Subsystem: Vitamin B6 metabolism